One subsystem of ecModel (SysBioChalmers/EnzymeConstrained_humanModels), a genome-scale metabolic model of Homo sapiens: 39 reactions and 21 genes.

- L-serine + UDP-N-acetyl-D-galactosamine → pmet_HMR_7436 in the Golgi apparatus. (arm), encoded by GALNT7 or GALNT3 or GALNT12 or GALNT6 or GALNT1 or GALNT2 or GALNT13 or GALNT14 or GALNT10 or GALNT11 or GALNT9 or GALNT4.
- pmet_HMR_7436 [Golgi apparatus] + 8.0051e-05 prot_Q86SF2 [extracellular] → H+ [Golgi apparatus] + Tn-antigen [Golgi apparatus] + UDP [Golgi apparatus]. (No1), encoded by GALNT7.
- Tn-antigen [Golgi apparatus] + UDP-N-acetylglucosamine [Golgi apparatus] + 3.9739 prot_Q6ZMB0 [extracellular] → core 3 [Golgi apparatus] + H+ [Golgi apparatus] + UDP [Golgi apparatus]. (No1), encoded by B3GNT6.
- core 3 [Golgi apparatus] + UDP-N-acetylglucosamine [Golgi apparatus] + 0.42889 prot_O95395 [extracellular] → core 4 [Golgi apparatus] + H+ [Golgi apparatus] + UDP [Golgi apparatus]. (No1), encoded by GCNT3.
- Tn-antigen [Golgi apparatus] + UDP-N-acetylglucosamine [Golgi apparatus] + 0.42889 prot_Q02742 [extracellular] → G00031 [Golgi apparatus] + UDP [Golgi apparatus]. (No1), encoded by GCNT1.
- G00031 [Golgi apparatus] + UDP-galactose [Golgi apparatus] + 5.4616e-08 prot_O43286 [extracellular] → G00032 [Golgi apparatus] + UDP [Golgi apparatus]. (No1), encoded by B4GALT5.
- Tn-antigen + UDP-galactose → pmet_HMR_7438 in the Golgi apparatus. (arm), encoded by C1GALT1 or C1GALT1C1.
- pmet_HMR_7438 [Golgi apparatus] + 119.048 prot_Q9NS00 [extracellular] → H+ [Golgi apparatus] + T-antigen [Golgi apparatus] + UDP [Golgi apparatus]. (No1), encoded by C1GALT1.
- CMP-N-acetylneuraminate + T-antigen → pmet_HMR_7171 in the Golgi apparatus. (arm), encoded by ST3GAL1 or ST3GAL4 or ST3GAL2.
- pmet_HMR_7171 [Golgi apparatus] + 8.6806e-06 prot_Q11201 [extracellular] → CMP [Golgi apparatus] + H+ [Golgi apparatus] + sialyl-T antigen [Golgi apparatus]. (No1), encoded by ST3GAL1.
- pmet_HMR_7171 [Golgi apparatus] + 0.00047081 prot_Q11206 [extracellular] → CMP [Golgi apparatus] + H+ [Golgi apparatus] + sialyl-T antigen [Golgi apparatus]. (No2), encoded by ST3GAL4.
- pmet_HMR_7171 [Golgi apparatus] + 8.6806e-06 prot_Q16842 [extracellular] → CMP [Golgi apparatus] + H+ [Golgi apparatus] + sialyl-T antigen [Golgi apparatus]. (No3), encoded by ST3GAL2.
- T-antigen [Golgi apparatus] + UDP-N-acetylglucosamine [Golgi apparatus] + 0.42889 prot_Q02742 [extracellular] → core 2 [Golgi apparatus] + H+ [Golgi apparatus] + UDP [Golgi apparatus]. (No1), encoded by GCNT1.
- pmet_HMR_7438 [Golgi apparatus] + 119.048 prot_Q96EU7 [extracellular] → H+ [Golgi apparatus] + T-antigen [Golgi apparatus] + UDP [Golgi apparatus]. (No2), encoded by C1GALT1C1.
- Tn-antigen [Golgi apparatus] + UDP-N-acetylglucosamine [Golgi apparatus] + 0.42889 prot_Q02742 [extracellular] → core 6 [Golgi apparatus] + H+ [Golgi apparatus] + UDP [Golgi apparatus]. (No1), encoded by GCNT1.
- pmet_HMR_7436 [Golgi apparatus] + 8.0051e-05 prot_Q14435 [extracellular] → H+ [Golgi apparatus] + Tn-antigen [Golgi apparatus] + UDP [Golgi apparatus]. (No2), encoded by GALNT3.
- pmet_HMR_7436 [Golgi apparatus] + 8.0051e-05 prot_Q8IXK2 [extracellular] → H+ [Golgi apparatus] + Tn-antigen [Golgi apparatus] + UDP [Golgi apparatus]. (No3), encoded by GALNT12.
- pmet_HMR_7436 [Golgi apparatus] + 8.0051e-05 prot_Q8NCL4 [extracellular] → H+ [Golgi apparatus] + Tn-antigen [Golgi apparatus] + UDP [Golgi apparatus]. (No4), encoded by GALNT6.
- pmet_HMR_7436 [Golgi apparatus] + 8.0051e-05 prot_Q10472 [extracellular] → H+ [Golgi apparatus] + Tn-antigen [Golgi apparatus] + UDP [Golgi apparatus]. (No5), encoded by GALNT1.
- pmet_HMR_7436 [Golgi apparatus] + 8.0051e-05 prot_Q10471 [extracellular] → H+ [Golgi apparatus] + Tn-antigen [Golgi apparatus] + UDP [Golgi apparatus]. (No6), encoded by GALNT2.
- pmet_HMR_7436 [Golgi apparatus] + 8.0051e-05 prot_Q8IUC8 [extracellular] → H+ [Golgi apparatus] + Tn-antigen [Golgi apparatus] + UDP [Golgi apparatus]. (No7), encoded by GALNT13.
- pmet_HMR_7436 [Golgi apparatus] + 8.0051e-05 prot_Q96FL9 [extracellular] → H+ [Golgi apparatus] + Tn-antigen [Golgi apparatus] + UDP [Golgi apparatus]. (No8), encoded by GALNT14.
- pmet_HMR_7436 [Golgi apparatus] + 8.0051e-05 prot_Q86SR1 [extracellular] → H+ [Golgi apparatus] + Tn-antigen [Golgi apparatus] + UDP [Golgi apparatus]. (No9), encoded by GALNT10.
- pmet_HMR_7436 [Golgi apparatus] + 8.0051e-05 prot_Q8NCW6 [extracellular] → H+ [Golgi apparatus] + Tn-antigen [Golgi apparatus] + UDP [Golgi apparatus]. (No10), encoded by GALNT11.
- pmet_HMR_7436 [Golgi apparatus] + 8.0051e-05 prot_Q9HCQ5 [extracellular] → H+ [Golgi apparatus] + Tn-antigen [Golgi apparatus] + UDP [Golgi apparatus]. (No11), encoded by GALNT9.
- pmet_HMR_7436 [Golgi apparatus] + 8.0051e-05 prot_Q8N4A0 [extracellular] → H+ [Golgi apparatus] + Tn-antigen [Golgi apparatus] + UDP [Golgi apparatus]. (No12), encoded by GALNT4.
- UDP-N-acetyl-D-galactosamine + Protein-Linked Serine Or Threonine Residue (O-Glycosylation Site) → pmet_GALNTg in the Golgi apparatus. Galnac Transferase, Golgi Apparatus (arm), encoded by GALNT7 or GALNT3 or GALNT12 or GALNT6 or GALNT1 or GALNT2 or GALNT13 or GALNT14 or GALNT10 or GALNT11 or GALNT9 or GALNT4.
- 8.0051e-05 prot_Q86SF2 [extracellular] + pmet_GALNTg [Golgi apparatus] → H+ [Golgi apparatus] + Tn-antigen [Golgi apparatus] + UDP [Golgi apparatus]. Galnac Transferase, Golgi Apparatus (No1), encoded by GALNT7.
- 8.0051e-05 prot_Q14435 [extracellular] + pmet_GALNTg [Golgi apparatus] → H+ [Golgi apparatus] + Tn-antigen [Golgi apparatus] + UDP [Golgi apparatus]. Galnac Transferase, Golgi Apparatus (No2), encoded by GALNT3.
- 8.0051e-05 prot_Q8IXK2 [extracellular] + pmet_GALNTg [Golgi apparatus] → H+ [Golgi apparatus] + Tn-antigen [Golgi apparatus] + UDP [Golgi apparatus]. Galnac Transferase, Golgi Apparatus (No3), encoded by GALNT12.
- 8.0051e-05 prot_Q8NCL4 [extracellular] + pmet_GALNTg [Golgi apparatus] → H+ [Golgi apparatus] + Tn-antigen [Golgi apparatus] + UDP [Golgi apparatus]. Galnac Transferase, Golgi Apparatus (No4), encoded by GALNT6.
- 8.0051e-05 prot_Q10472 [extracellular] + pmet_GALNTg [Golgi apparatus] → H+ [Golgi apparatus] + Tn-antigen [Golgi apparatus] + UDP [Golgi apparatus]. Galnac Transferase, Golgi Apparatus (No5), encoded by GALNT1.
- 8.0051e-05 prot_Q10471 [extracellular] + pmet_GALNTg [Golgi apparatus] → H+ [Golgi apparatus] + Tn-antigen [Golgi apparatus] + UDP [Golgi apparatus]. Galnac Transferase, Golgi Apparatus (No6), encoded by GALNT2.
- 8.0051e-05 prot_Q8IUC8 [extracellular] + pmet_GALNTg [Golgi apparatus] → H+ [Golgi apparatus] + Tn-antigen [Golgi apparatus] + UDP [Golgi apparatus]. Galnac Transferase, Golgi Apparatus (No7), encoded by GALNT13.
- 8.0051e-05 prot_Q96FL9 [extracellular] + pmet_GALNTg [Golgi apparatus] → H+ [Golgi apparatus] + Tn-antigen [Golgi apparatus] + UDP [Golgi apparatus]. Galnac Transferase, Golgi Apparatus (No8), encoded by GALNT14.
- 8.0051e-05 prot_Q86SR1 [extracellular] + pmet_GALNTg [Golgi apparatus] → H+ [Golgi apparatus] + Tn-antigen [Golgi apparatus] + UDP [Golgi apparatus]. Galnac Transferase, Golgi Apparatus (No9), encoded by GALNT10.
- 8.0051e-05 prot_Q8NCW6 [extracellular] + pmet_GALNTg [Golgi apparatus] → H+ [Golgi apparatus] + Tn-antigen [Golgi apparatus] + UDP [Golgi apparatus]. Galnac Transferase, Golgi Apparatus (No10), encoded by GALNT11.
- 8.0051e-05 prot_Q9HCQ5 [extracellular] + pmet_GALNTg [Golgi apparatus] → H+ [Golgi apparatus] + Tn-antigen [Golgi apparatus] + UDP [Golgi apparatus]. Galnac Transferase, Golgi Apparatus (No11), encoded by GALNT9.
- 8.0051e-05 prot_Q8N4A0 [extracellular] + pmet_GALNTg [Golgi apparatus] → H+ [Golgi apparatus] + Tn-antigen [Golgi apparatus] + UDP [Golgi apparatus]. Galnac Transferase, Golgi Apparatus (No12), encoded by GALNT4.

Genes: ST3GAL1, ST3GAL4, ST3GAL2, B3GNT6, GCNT3, GCNT1, B4GALT5, GALNT7, GALNT3, GALNT12, GALNT6, GALNT1, GALNT2, GALNT13, GALNT14, GALNT10, GALNT11, GALNT9, GALNT4, C1GALT1, C1GALT1C1

Subsystem: O-glycan metabolism